Generated by homology with MetaCyc database (JunGeng/Microbiota-D3): L-methionine biosynthesis IV (archaea)
Organism: Bilophila wadsworthia ATCC 49260
4 reactions and 4 genes.

reaction | equation | compartment | EC | gene rule | PMID
aspartate kinase;aspartokinase | ATP + L-aspartate => ADP + L-aspartyl-4-phosphate | system | 2.7.2.4 | WCP94_RS04505 | -
aspartate semialdehyde dehydrogenase;aspartate-beta-semialdehyde dehydrogenase;aspartate-semialdehyde dehydrogenase | L-aspartate 4-semialdehyde + NADP+ + phosphate <=> L-aspartyl-4-phosphate + NADPH + H+ | system | 1.2.1.11 | WP_029436361.1 | -
L-aspartate semialdehyde sulfurtransferase | hydrogen sulfide + L-aspartate 4-semialdehyde + 2 H+ + 2 Reduced-ferredoxins => L-homocysteine + 2 Oxidized-ferredoxins + H2O | system | - | WP_005025189.1 | 25938369
cob(I)alamin-dependent methionine synthase | 5-METHYL-THF-GLU-N + L-homocysteine => L-methionine + H4PteGlun | system | 2.1.1.13 | WP_029436261.1 | -

Genes: WP_029436261.1, WCP94_RS04505, WP_029436361.1, WP_005025189.1